Methionine Metabolism in Lachnoanaerobaculum saburreum DNF00896
Subsystem of EMBL GEMs Lachnoanaerobaculum saburreum DNF00896, a genome-scale metabolic model of Lachnoanaerobaculum saburreum DNF00896. It holds 21 reactions and 14 genes.
The model file names no subsystems; reactions are grouped by the subsystem or pathway that their identifiers have in BiGG, VMH, KEGG or MetaCyc, so a group may be only a fragment of its pathway.

1. Homoserine O trans acetylase, EC 2.3.1.31
   Acetyl-CoA + L-Homoserine <-> CoA + O Acetyl L homoserine  (cytosol)
   Genes: WP_060932120.1 or WP_060932334.1

2. O acetylhomoserine  thiol  lyase, EC 2.5.1.49
   Hydrogen sulfide + O Acetyl L homoserine -> Acetate + H+ + L-Homocysteine  (cytosol)
   Genes: WP_009445337.1 or WP_060931659.1 or WP_060932120.1

3. Adenosylhomocysteinase, EC 3.3.1.1
   S-Adenosyl-L-homocysteine + H2O <-> Adenosine + L-Homocysteine  (cytosol)

4. Homocysteine S-methyltransferase, EC 2.1.1.10
   S-Adenosyl-L-methionine + L-Homocysteine -> S-Adenosyl-L-homocysteine + H+ + L-Methionine  (cytosol)
   Genes: WP_060930542.1

5. S-adenosylhomocysteine nucleosidase, EC 3.2.2.9
   S-Adenosyl-L-homocysteine + H2O -> Adenine + S-Ribosyl-L-homocysteine  (cytosol)
   Genes: WP_060931044.1

6. S-ribosylhomocysteine cleavage enzyme, EC 4.4.1.21
   S-Ribosyl-L-homocysteine -> 4,5-dihydroxy-2,3-pentanedione + L-Homocysteine  (cytosol)
   Genes: WP_060930944.1

7. 4,5-dihydroxy-2,3-pentanedione cyclization (spontaneous)
   4,5-dihydroxy-2,3-pentanedione -> (2R,4S)-2-methyl-2,4-dihydroxydihydrofuran-3-one  (cytosol)
   Genes: none (spontaneous)

8. (2R,4S)-2-methyl-2,3,3,4-tetrahydroxytetrahydrofuran synthesis (spontaneous)
   H2O + (2R,4S)-2-methyl-2,4-dihydroxydihydrofuran-3-one -> (2R,4S)-2-methyl-2,3,3,4-tetrahydroxytetrahydrofuran  (cytosol)
   Genes: none (spontaneous)

9. Methionine synthase, EC 2.1.1.13
   5-Methyltetrahydrofolate + L-Homocysteine -> H+ + L-Methionine + 5,6,7,8-Tetrahydrofolate  (cytosol)
   Genes: WP_060930540.1 or WP_060930541.1

10. Methionine adenosyltransferase, EC 2.5.1.6
   ATP + H2O + L-Methionine -> S-Adenosyl-L-methionine + Phosphate + Diphosphate  (cytosol)
   Genes: WP_060931775.1

11. Methionine oxidation (spontaneous)
   Hydrogen peroxide + L-Methionine -> H2O + L-Methionine Sulfoxide  (cytosol)
   Genes: none (spontaneous)

12. L-methionine-S-oxide reductase, EC 1.8.4.14
   L-Methionine Sulfoxide + Reduced thioredoxin -> H2O + L-Methionine + Oxidized thioredoxin  (cytosol)
   Genes: WP_060931802.1 or (WP_008752536.1 and WP_060932324.1)

13. Methionine oxidation 2 (spontaneous)
   Hydrogen peroxide + L-Methionine -> H2O + L-methionine-R-sulfoxide  (cytosol)
   Genes: none (spontaneous)

14. L-methionine-R-sulfoxide reductase, EC 1.8.4.14
   L-methionine-R-sulfoxide + Reduced thioredoxin -> H2O + L-Methionine + Oxidized thioredoxin  (cytosol)
   Genes: WP_060931802.1

15. Metb1, EC 2.5.1.48
   L-Cysteine + O Acetyl L homoserine -> Acetate + L-Cystathionine + H+  (cytosol)
   Genes: WP_060931659.1

16. Cystathionine g lyase, EC 4.4.1.1
   L-Cystathionine + H2O -> 2-Oxobutanoate + L-Cysteine + Ammonium  (cytosol)
   Genes: WP_060931659.1

17. O-succinylhomoserine lyase (L-cysteine), EC 2.5.1.48
   L-Cysteine + O-Succinyl-L-homoserine -> L-Cystathionine + H+ + Succinate  (cytosol)
   Genes: WP_060931659.1

18. Cystathionine b-lyase, EC 4.4.1.8
   L-Cystathionine + H2O -> L-Homocysteine + Ammonium + Pyruvate  (cytosol)
   Genes: WP_060931658.1 or WP_060931659.1

19. Homoserine O-succinyltransferase, EC 2.3.1.46
   L-Homoserine + Succinyl-CoA -> CoA + O-Succinyl-L-homoserine  (cytosol)
   Genes: WP_060932334.1

20. O-succinylhomoserine lyase (H2S), EC 2.5.1.48
   Hydrogen sulfide + O-Succinyl-L-homoserine -> H+ + L-Homocysteine + Succinate  (cytosol)
   Genes: WP_060931659.1 or WP_060932120.1

21. O succinylhomoserine lyase  elimination   reversible, EC 4.2.99.9
   H2O + O-Succinyl-L-homoserine -> 2-Oxobutanoate + H+ + Ammonium + Succinate  (cytosol)
   Genes: WP_060931659.1

Genes: WP_060931044.1, WP_009445337.1, WP_060931659.1, WP_060932120.1, WP_060931658.1, WP_060930542.1, WP_060932334.1, WP_060931775.1, WP_060930540.1, WP_060930541.1, WP_060931802.1, WP_008752536.1, WP_060932324.1, WP_060930944.1